Path2Models BMID000000140677: C5-Branched dibasic acid metabolism
Organism: Nostoc azollae (strain 0708)
5 reactions and 8 genes.
The model assigns no subsystems; reactions are grouped by the KEGG pathway of their KEGG reaction, so a group may be only a fragment of its pathway. Arrows are two-way because the pipeline did not curate directions.

reaction | equation | compartment | EC | gene rule | PMID
MNXR15483_i: R03898 | H2O + citraconate(2-) ⇌ D-erythro-3-methylmalate(2-) | intracellular | 4.2.1.35 | Aazo_5027 or Aazo_5028 | -
MNXR14719_i: (2R,3S)-3-methylmalate:NAD+ oxidoreductase | NADH(2-) + CO(2) + 2-oxobutanoate ⇌ D-erythro-3-methylmalate(2-) + NAD(+) | intracellular | 1.1.1.85, 1.1.1.n5 | Aazo_0972 | -
MNXR7636_i: (R)-2-Methylmalate hydro-lyase | H2O + citraconate(2-) ⇌ D-citramalate(2-) | intracellular | 4.2.1.35 | Aazo_5027 or Aazo_5028 | -
MNXR392_i: pyruvate:pyruvate acetaldehydetransferase (decarboxylating) | H(+) + 2 pyruvate ⇌ CO(2) + 2-acetyllactate | intracellular | 2.2.1.6, 4.1.3.18 | Aazo_0840 or Aazo_1096 or Aazo_4126 | -
MNXR3139_i: Itaconate:CoA ligase (ADP-forming) | CoA + itaconate(2-) + ATP ⇌ itaconyl-CoA(5-) + ADP + phosphate | intracellular | 6.2.1.5 | Aazo_1151 or Aazo_1152 | -

Genes: Aazo_5027, Aazo_5028, Aazo_0972, Aazo_0840, Aazo_1096, Aazo_4126, Aazo_1151, Aazo_1152